iRJ1321_auto (svooss/iSO1949_N_oceanica-GEM): Carbohydrate metabolism: Pentose phosphate pathway
Organism: an organism or community that the file does not name
18 reactions and 27 genes.

- Adenosine 5-triphosphate + Deoxyribose -> H+ + Adenosine 5-diphosphate + 2-Deoxy-D-ribose 5-phosphate in the cytoplasm. Deoxyribokinase (EC 2.7.1.15), encoded by Naga_100005g128.
- 2-Deoxy-D-ribose 5-phosphate -> Acetaldehyde + D-Glyceraldehyde 3-phosphate in the cytoplasm. deoxyribose-phosphate aldolase (EC 4.1.2.4), encoded by Naga_100005g128.
- D-Xylulose 5-phosphate + D-Erythrose 4-phosphate <-> D-Fructose 6-phosphate + D-Glyceraldehyde 3-phosphate in the cytoplasm. transketolase (EC 2.2.1.1), encoded by Naga_100062g4 or Naga_100001g128.
- D-Glyceraldehyde 3-phosphate + Sedoheptulose 7-phosphate <-> D-Xylulose 5-phosphate + Ribose 5-phosphate in the cytoplasm. transketolase (EC 2.2.1.1), encoded by Naga_100062g4 or Naga_100001g128.
- Adenosine 5-triphosphate + Ribose 5-phosphate -> H+ + Adenosine 5-monophosphate + 5-Phospho-alpha-D-ribose 1-diphosphate in the cytoplasm. ribose-phosphate diphosphokinase (EC 2.7.6.1), encoded by Naga_100019g51 or Naga_100250g4 or Naga_100444g1 or Naga_101096g1 or Naga_100124g18.
- D-Ribulose 5-phosphate <-> D-Xylulose 5-phosphate in the cytoplasm. ribulose-phosphate 3-epimerase (EC 5.1.3.1), encoded by Naga_100068g9 or Naga_100092g19.
- Adenosine 5-triphosphate + D-Ribose -> H+ + Adenosine 5-diphosphate + Ribose 5-phosphate in the cytoplasm. ribokinase (EC 2.7.1.15), encoded by Naga_100005g128 or Naga_100580g1 or Naga_100056g31.
- NADP+ + alpha-d-glucose 6-phosphate -> H+ + Reduced nicotinamide adenine dinucleotide phosphate + 6-Phospho-D-glucono-1,5-lactone in the chloroplast. glucose-6-phosphate dehydrogenase (nadp+) (EC 1.1.1.49), encoded by Naga_100005g94 or Naga_100054g4.
- H2O + 6-Phospho-D-glucono-1,5-lactone -> H+ + 6-Phospho-D-gluconate in the chloroplast. 6-phosphogluconolactonase (EC 3.1.1.31), encoded by Naga_100012g89.
- NADP+ + 6-Phospho-D-gluconate -> Reduced nicotinamide adenine dinucleotide phosphate + CO2 + D-Ribulose 5-phosphate in the chloroplast. phosphogluconate dehydrogenase (nadp+-dependent, decarboxylating) (EC 1.1.1.44), encoded by Naga_100643g2 or Naga_100039g13 or Naga_100721g4 or Naga_100078g17 or Naga_100008g119 or Naga_100036g47 or Naga_100009g12 or Naga_100136g4.
- Ribose 5-phosphate <-> D-Ribulose 5-phosphate in the chloroplast. ribose-5-phosphate isomerase (EC 5.3.1.6), encoded by Naga_100018g63.
- D-Xylulose 5-phosphate <-> D-Ribulose 5-phosphate in the chloroplast. ribulose-phosphate 3-epimerase (EC 5.1.3.1), encoded by Naga_100068g9 or Naga_100092g19.
- H2O + D-Glucono-1,5-lactone -> H+ + D-Gluconate in the cytoplasm. gluconolactonase (EC 3.1.1.17), encoded by Naga_100317g1.
- NADP+ + 6-Phospho-D-gluconate -> CO2 + Reduced nicotinamide adenine dinucleotide phosphate + D-Ribulose 5-phosphate in the cytoplasm. phosphogluconate dehydrogenase (nadp+-dependent, decarboxylating) (EC 1.1.1.44), encoded by Naga_100643g2 or Naga_100039g13 or Naga_100721g4 or Naga_100078g17 or Naga_100008g119 or Naga_100036g47 or Naga_100009g12 or Naga_100136g4.
- D-Glyceraldehyde 3-phosphate + Sedoheptulose 7-phosphate <-> D-Erythrose 4-phosphate + D-Fructose 6-phosphate in the chloroplast. transaldolase (EC 2.2.1.2), encoded by Naga_100215g12 or Naga_100017g20.
- D-Erythrose 4-phosphate + D-Xylulose 5-phosphate <-> D-Glyceraldehyde 3-phosphate + D-Fructose 6-phosphate in the chloroplast. transketolase (EC 2.2.1.1), encoded by Naga_100062g4 or Naga_100001g128.
- D-Glyceraldehyde 3-phosphate + Sedoheptulose 7-phosphate <-> Ribose 5-phosphate + D-Xylulose 5-phosphate in the chloroplast. transketolase (EC 2.2.1.1), encoded by Naga_100062g4 or Naga_100001g128.
- Adenosine 5-triphosphate + Ribose 5-phosphate -> H+ + Adenosine 5-monophosphate + 5-Phospho-alpha-D-ribose 1-diphosphate in the chloroplast. ribose-phosphate diphosphokinase (EC 2.7.6.1), encoded by Naga_100019g51 or Naga_100250g4 or Naga_100444g1 or Naga_101096g1 or Naga_100124g18.